One subsystem of 2015_07_24_model (marichards/methanococcus), a genome-scale metabolic model of an organism or community that the file does not name: 3 reactions and 1 gene.

reaction | equation | compartment | EC | gene rule | PMID
Dimethylallyl-diphosphate:isopentenyl-diphosphate | Isopentenyldiphosphate + DMAPP <-> PPi + Geranyldiphosphate | cytosol | 2.5.1.1, 2.5.1.10, 2.5.1.29 | mmp0045 and mmp0045 and mmp0045 | -
Geranyl-diphosphate:isopentenyl-diphosphate geranyltrans-transferase | Isopentenyldiphosphate + Geranyldiphosphate <-> PPi + Farnesyldiphosphate | cytosol | 2.5.1.1, 2.5.1.10, 2.5.1.29 | mmp0045 and mmp0045 and mmp0045 | -
trans,trans-Farnesyl-diphosphate:isopentenyl-diphosphate | Isopentenyldiphosphate + Farnesyldiphosphate -> PPi + Geranylgeranyl_diphosphate | cytosol | 2.5.1.29 | mmp0045 | -

Subsystem: Archaeal Lipids